Pathway: Carbon fixation pathways in prokaryotes - Candidatus Carsonella ruddii (Anomoneura mori)
KEGG pathway crud00720
Organism: Candidatus Carsonella ruddii (Anomoneura mori) (Prokaryotes > Bacteria > other Gammaproteobacteria > Carsonella)
Genes are placed on KEGG's reference pathway by orthology. The organism may not use every step.
Only part of this genome's gene assignments is listed here.
Class: Metabolism > Energy metabolism

Reactions
- Succinate => Succinyl-CoA. ATP + Succinate + CoA <=> ADP + Orthophosphate + Succinyl-CoA (R00405, EC 6.2.1.5). Catalysed by succinyl-CoA synthetase alpha subunit: sucD (CRAmo_1140).
- 5,10-Methylenetetrahydrofolate => 5-Methyltetrahydrofolate. 5-Methyltetrahydrofolate + NAD+ <=> 5,10-Methylenetetrahydrofolate + NADH + H+ (R07168, EC 1.5.1.54). Catalysed by methylenetetrahydrofolate reductase (NADH): metF (CRAmo_0150).
